# Oxidative phosphorylation - Blattabacterium sp. (Mastotermes darwiniensis)
KEGG pathway bmm00190
Organism: Blattabacterium sp. (Mastotermes darwiniensis) (Prokaryotes > Bacteria > Bacteroidota > Blattabacterium)
The steps and any description are KEGG's general ones. This genome's genes are matched to them by orthology.
Class: Metabolism > Energy metabolism

[Reactions]
* Succinate + Quinone => Fumarate + Hydroquinone. Quinone + Succinate <=> Hydroquinone + Fumarate (R02164, EC 1.3.5.1). Catalysed by succinate dehydrogenase flavoprotein subunit: sdhA (MADAR_459); succinate dehydrogenase iron-sulfur subunit: sdhB (MADAR_458); succinate dehydrogenase cytochrome b subunit: sdhC (MADAR_460).

[Other genes on the map]
* ndh (MADAR_420): putative type II NADH dehydrogenase [K03885; EC 1.6.5.9]
* MADAR_146: ccoN/ccoO cytochrome c oxidase, cbb3-type, subunit I and II [K15862; EC 7.1.1.9]
* ccoQ (MADAR_145): ccoQ cytochrome c oxidase, cbb3-type, subunit IV [K00407]
* ccoP (MADAR_144): ccoP cytochrome c oxidase, cbb3-type, subunit III [K00406]
* atpA (MADAR_279): ATP synthase F1 subunit alpha [K02111; EC 7.1.2.2, 7.2.2.1]
* atpD (MADAR_539): ATP synthase F1 subunit beta [K02112; EC 7.1.2.2, 7.2.2.1]
* atpG (MADAR_278): ATP synthase F1, gamma subunit [K02115]
* atpH (MADAR_280): ATP synthase F1, delta subunit [K02113]
* atpC (MADAR_538): F0F1 ATP synthase subunit epsilon [K02114]
* atpB (MADAR_283): ATP synthase A subunit [K02108]
* atpF (MADAR_281): ATP synthase subunit B [K02109]
* atpE (MADAR_282): ATP synthase F0 subunit c [K02110]
* ppa (MADAR_004): inorganic diphosphatase [K01507; EC 3.6.1.1]

[Modules complete in this genome]
* Cytochrome c oxidase, cbb3-type (M00156)
* F-type ATPase, prokaryotes and chloroplasts (M00157)
